AGORA2 Vibrio parahaemolyticus SNUVpS 1: Glycerophospholipid metabolism (part 2 of 2)
Organism: Vibrio parahaemolyticus SNUVpS 1
194 reactions and 83 genes.

- CTP + H+ + 1,2-diisotetradecanoyl-sn-glycerol 3-phosphate (12-methyl-tridecanoyl, iso-C14) -> CDP-1,2-diisotetradecanoylglycerol (12-methyl-tridecanoyl, iso-C14) + Diphosphate in the cytosol. isotetradecanoyl-phosphatidate cytidylyltransferase (EC 2.7.7.41), encoded by C748_RS0106500 or WP_005480977.1.
- CDP-1,2-diisotetradecanoylglycerol (12-methyl-tridecanoyl, iso-C14) + Glycerol 3-phosphate -> CMP + H+ + Phosphatidylglycerophosphate (12-methyltridecanoyl, iso-C14) in the cytosol. isotetradecanoyl-CDPdiacylglycerolsn-glycerol-3-phosphate 3-phosphatidyltransferase (EC 2.7.8.5), encoded by C748_RS0112490 or WP_005494716.1.
- H2O + Phosphatidylglycerophosphate (12-methyltridecanoyl, iso-C14) -> Phosphatidylglycerol (12-methyltridecanoyl, iso-C14) + phosphate in the cytosol. isotetradecanoyl-Phosphatidylglycerophosphate phosphohydrolase (EC 3.1.3.27), encoded by (WP_005482983.1 or C748_RS0116090) or C748_RS0100060.
- CDP-1,2-diisotetradecanoylglycerol (12-methyl-tridecanoyl, iso-C14) + L-serine -> CMP + H+ + Phosphatidylserine (12-methyl-tridecanoyl, iso-C14) in the cytosol. isotetradecanoyl-CDPdiacylglycerol-serine O-phosphatidyltransferase (EC 2.7.8.8), encoded by C748_RS0124020.
- H+ + Phosphatidylserine (12-methyl-tridecanoyl, iso-C14) -> CO2 + Phosphatidylethanolamine (12-methyl-tridecanoyl, iso-C14) in the cytosol. isotetradecanoyl-phosphatidylserine decarboxylase (EC 4.1.1.65), encoded by C748_RS0121440.
- Glycerol 3-phosphate + H+ + fa3coa,Iso-C15:0 CoA Isopentadecanoyl-CoA -> 1-isopentadecanoyl-sn-glycerol 3-phosphate (13-methyl-tetradecanoyl, iso-C15) + CoA in the cytosol. isopentadecanoyl-glycerol-3-phosphate O-acyltransferase (EC 2.3.1.15), encoded by (WP_005497033.1 or C748_RS0121900) or (C748_RS0120045 and C748_RS0111950).
- 1-isopentadecanoyl-sn-glycerol 3-phosphate (13-methyl-tetradecanoyl, iso-C15) + fa3coa,Iso-C15:0 CoA Isopentadecanoyl-CoA -> CoA + H+ + 1,2-diisopentadecanoyl-sn-glycerol 3-phosphate (13-methyl-tetradecanoyl, iso-C15) in the cytosol. isopentadecanoyl-1-acylglycerol-3-phosphate O-acyltransferase (EC 2.3.1.51), encoded by WP_005455109.1 or C748_RS0102665 or C748_RS0114870 or C748_RS0123160 or WP_017448693.1 or WP_015296424.1.
- CTP + H+ + 1,2-diisopentadecanoyl-sn-glycerol 3-phosphate (13-methyl-tetradecanoyl, iso-C15) -> CDP-1,2-diisopentadecanoylglycerol (13-methyl-tetradecanoyl, iso-C15) + Diphosphate in the cytosol. isopentadecanoyl-phosphatidate cytidylyltransferase (EC 2.7.7.41), encoded by C748_RS0106500 or WP_005480977.1.
- CDP-1,2-diisopentadecanoylglycerol (13-methyl-tetradecanoyl, iso-C15) + Glycerol 3-phosphate -> CMP + H+ + Phosphatidylglycerophosphate (13-methyltetradecanoyl, iso-C15) in the cytosol. isopentadecanoyl-CDPdiacylglycerolsn-glycerol-3-phosphate 3-phosphatidyltransferase (EC 2.7.8.5), encoded by WP_005494716.1 or C748_RS0112490.
- H2O + Phosphatidylglycerophosphate (13-methyltetradecanoyl, iso-C15) -> Phosphatidylglycerol (13-methyltetradecanoyl, iso-C15) + phosphate in the cytosol. isopentadecanoyl-Phosphatidylglycerophosphate phosphohydrolase (EC 3.1.3.27), encoded by (WP_005482983.1 or C748_RS0116090) or C748_RS0100060.
- CDP-1,2-diisopentadecanoylglycerol (13-methyl-tetradecanoyl, iso-C15) + L-serine -> CMP + H+ + Phosphatidylserine (13-methyl-tetradecanoyl, iso-C15) in the cytosol. isopentadecanoyl-CDPdiacylglycerol-serine O-phosphatidyltransferase (EC 2.7.8.8), encoded by C748_RS0124020.
- H+ + Phosphatidylserine (13-methyl-tetradecanoyl, iso-C15) -> CO2 + Phosphatidylethanolamine (13-methyl-tetradecanoyl, iso-C15) in the cytosol. isopentadecanoyl-phosphatidylserine decarboxylase (EC 4.1.1.65), encoded by C748_RS0121440.
- Glycerol 3-phosphate + H+ + fa6coa,Iso-C16:0 CoA Isohexadecanoyl-CoA -> 1-isohexadecanoyl-sn-glycerol 3-phosphate (14-methyl-pentadecanoyl, iso-C16) + CoA in the cytosol. isohexadecanoyl-glycerol-3-phosphate O-acyltransferase (EC 2.3.1.15), encoded by (WP_005497033.1 or C748_RS0121900) or (C748_RS0111950 and C748_RS0120045).
- 1-isohexadecanoyl-sn-glycerol 3-phosphate (14-methyl-pentadecanoyl, iso-C16) + fa6coa,Iso-C16:0 CoA Isohexadecanoyl-CoA -> CoA + H+ + 1,2-diisohexadecanoyl-sn-glycerol 3-phosphate (14-methyl-pentadecanoyl, iso-C16) in the cytosol. isohexadecanoyl-1-acylglycerol-3-phosphate O-acyltransferase (EC 2.3.1.51), encoded by WP_005455109.1 or C748_RS0102665 or C748_RS0114870 or WP_015296424.1 or WP_017448693.1 or C748_RS0123160.
- CTP + H+ + 1,2-diisohexadecanoyl-sn-glycerol 3-phosphate (14-methyl-pentadecanoyl, iso-C16) -> CDP-1,2-diisohexadecanoylglycerol (14-methyl-pentadecanoyl, iso-C16) + Diphosphate in the cytosol. isohexadecanoyl-phosphatidate cytidylyltransferase (EC 2.7.7.41), encoded by C748_RS0106500 or WP_005480977.1.
- CDP-1,2-diisohexadecanoylglycerol (14-methyl-pentadecanoyl, iso-C16) + Glycerol 3-phosphate -> CMP + H+ + Phosphatidylglycerophosphate (14-methylpentadecanoyl, iso-C16) in the cytosol. isohexadecanoyl-CDPdiacylglycerolsn-glycerol-3-phosphate 3-phosphatidyltransferase (EC 2.7.8.5), encoded by WP_005494716.1 or C748_RS0112490.
- H2O + Phosphatidylglycerophosphate (14-methylpentadecanoyl, iso-C16) -> Phosphatidylglycerol (14-methylpentadecanoyl, iso-C16) + phosphate in the cytosol. isohexadecanoyl-Phosphatidylglycerophosphate phosphohydrolase (EC 3.1.3.27), encoded by (C748_RS0116090 or WP_005482983.1) or C748_RS0100060.
- CDP-1,2-diisohexadecanoylglycerol (14-methyl-pentadecanoyl, iso-C16) + L-serine -> CMP + H+ + Phosphatidylserine (14-methyl-pentadecanoyl, iso-C16) in the cytosol. isohexadecanoyl-CDPdiacylglycerol-serine O-phosphatidyltransferase (EC 2.7.8.8), encoded by C748_RS0124020.
- H+ + Phosphatidylserine (14-methyl-pentadecanoyl, iso-C16) -> CO2 + Phosphatidylethanolamine (14-methyl-pentadecanoyl, iso-C16) in the cytosol. isohexadecanoyl-phosphatidylserine decarboxylase (EC 4.1.1.65), encoded by C748_RS0121440.
- Glycerol 3-phosphate + fa11coa, Iso-C17:0 CoA Isoheptadecanoyl-CoA -> 1-isoheptadecanoyl-sn-glycerol 3-phosphate (15-methyl-hexadecanoyl, iso-C17) + CoA in the cytosol. isoheptadecanoyl-glycerol-3-phosphate O-acyltransferase (EC 2.3.1.15), encoded by (C748_RS0121900 or WP_005497033.1) or (C748_RS0111950 and C748_RS0120045).
- 1-isoheptadecanoyl-sn-glycerol 3-phosphate (15-methyl-hexadecanoyl, iso-C17) + fa11coa, Iso-C17:0 CoA Isoheptadecanoyl-CoA -> CoA + 1,2-diisoheptadecanoyl-sn-glycerol 3-phosphate (15-methyl-hexadecanoyl, iso-C17) in the cytosol. isoheptadecanoyl-1-acylglycerol-3-phosphate O-acyltransferase (EC 2.3.1.51), encoded by WP_015296424.1 or WP_017448693.1 or C748_RS0123160 or C748_RS0114870 or WP_005455109.1 or C748_RS0102665.
- CTP + H+ + 1,2-diisoheptadecanoyl-sn-glycerol 3-phosphate (15-methyl-hexadecanoyl, iso-C17) -> CDP-1,2-diisoheptadecanoylglycerol (15-methyl-hexadecanoyl, iso-C17) + Diphosphate in the cytosol. isoheptadecanoyl-phosphatidate cytidylyltransferase (EC 2.7.7.41), encoded by WP_005480977.1 or C748_RS0106500.
- CDP-1,2-diisoheptadecanoylglycerol (15-methyl-hexadecanoyl, iso-C17) + Glycerol 3-phosphate -> CMP + H+ + Phosphatidylglycerophosphate (15-methyl-hexadecanoyl, iso-C17) in the cytosol. isoheptadecanoyl-CDPdiacylglycerolsn-glycerol-3-phosphate 3-phosphatidyltransferase (EC 2.7.8.5), encoded by C748_RS0112490 or WP_005494716.1.
- H2O + Phosphatidylglycerophosphate (15-methyl-hexadecanoyl, iso-C17) -> Phosphatidylglycerol (15-methyl-hexadecanoyl, iso-C17) + phosphate in the cytosol. isoheptadecanoyl-Phosphatidylglycerophosphate phosphohydrolase (EC 3.1.3.27), encoded by (C748_RS0116090 or WP_005482983.1) or C748_RS0100060.
- CDP-1,2-diisoheptadecanoylglycerol (15-methyl-hexadecanoyl, iso-C17) + L-serine -> CMP + H+ + Phosphatidylserine (15-methyl-hexadecanoyl, iso-C17) in the cytosol. isoheptadecanoyl-CDPdiacylglycerol-serine O-phosphatidyltransferase (EC 2.7.8.8), encoded by C748_RS0124020.
- H+ + Phosphatidylserine (15-methyl-hexadecanoyl, iso-C17) -> CO2 + Phosphatidylethanolamine (15-methyl-hexadecanoyl, iso-C17) in the cytosol. isoheptadecanoyl-phosphatidylserine decarboxylase (EC 4.1.1.65), encoded by C748_RS0121440.
- Glycerol 3-phosphate + NAD+ <-> Dihydroxyacetone phosphate + H+ + NADH in the cytosol. Glycerol-3-Phosphate Dehydrogenase (NAD) (EC 1.1.1.94), encoded by C748_RS0121480 or C748_RS0121480.
- Dihydroxyacetone phosphate + H2O -> glycerone + phosphate in the cytosol. Alkaline Phosphatase (EC 3.1.3.1), encoded by WP_017448073.1 or C748_RS0101280 or WP_017447451.1 or C748_RS0107235 or C748_RS0109645 or WP_017447811.1 or C748_RS0103515 or WP_017448645.1.
- Acyl coenzyme A + Dihydroxyacetone phosphate <-> 1-acylglycerone 3-phosphate(2-) + CoA + H+ in the cytosol. Acyl-CoA:glycerone-phosphate O-acyltransferase, encoded by C748_RS0117025 or WP_005464332.1.
- Glycerol 3-phosphate + NADP+ -> Dihydroxyacetone phosphate + H+ + NADPH in the cytosol. glycerol-3-phosphate dehydrogenase (NADP) (EC 1.1.1.94), encoded by C748_RS0121480 or C748_RS0121480.
- Glycerol 3-phosphate + Ubiquinone-8 -> Dihydroxyacetone phosphate + Ubiquinol-8 in the cytosol. glycerol-3-phosphate dehydrogenase (ubiquinone-8) (EC 1.1.99.5), encoded by WP_017447739.1 or WP_017449368.1.
- Glycerol 3-phosphate + Menaquinone 8 -> Dihydroxyacetone phosphate + Menaquinol 8 in the cytosol. glycerol-3-phosphate dehydrogenase (menaquinone-8) (EC 1.1.99.5), encoded by C748_RS0106135.
- 2-Demethylmenaquinone 8 + Glycerol 3-phosphate -> 2-Demethylmenaquinol 8 + Dihydroxyacetone phosphate in the cytosol. glycerol-3-phosphate dehydrogenase (demethylmenaquinone-8) (EC 1.1.99.5), encoded by C748_RS0106135.
- FAD + Glycerol 3-phosphate -> Dihydroxyacetone phosphate + FADH2 in the cytosol. glycerol 3 phosphate dehydrogenase FAD irreversible, encoded by C748_RS0106135 or (WP_017447739.1 or WP_017449368.1).
- CDP-1,2-ditetradecanoylglycerol + L-serine -> CMP + H+ + phosphatidylserine (ditetradecanoyl, n-C14:0) in the cytosol. Phosphatidylserine syntase (n-C14:0) (EC 2.7.8.8), encoded by C748_RS0124020.
- H+ + phosphatidylserine (ditetradecanoyl, n-C14:0) -> CO2 + phosphatidylethanolamine (ditetradecanoyl, n-C14:0) in the cytosol. Phosphatidylserine decarboxylase (n-C14:0) (EC 4.1.1.65), encoded by C748_RS0121440.
- N-Acyl-L-amino acid + H2O <-> R total + H+ + L-2-Amino acid in the cytosol. N-Acyl-L-amino-acid amidohydrolase, encoded by WP_017447778.1.
- ATP + CoA + Pimelate -> AMP + Pimeloyl-CoA + Diphosphate in the cytosol. 6-carboxyhexanoate-CoA ligase (EC 6.2.1.14), no gene assigned.
- 1,2-Diacyl-sn-glycerol (didodecanoyl, n-C12:0) + ATP -> ADP + H+ + 1,2-didodecanoyl-sn-glycerol 3-phosphate in the cytosol. diacylglycerol kinase (n-C12:0) (EC 2.7.1.107), encoded by C748_RS0102600 or WP_005496975.1 or WP_017447329.1 or WP_005489604.1 or WP_005463392.1 or C748_RS0118855.
- 1,2-Diacyl-sn-glycerol (ditetradecanoyl, n-C14:0) + ATP -> ADP + H+ + 1,2-ditetradecanoyl-sn-glycerol 3-phosphate in the cytosol. diacylglycerol kinase (n-C14:0) (EC 2.7.1.107), encoded by C748_RS0102600 or WP_005463392.1 or C748_RS0118855 or WP_005489604.1 or WP_017447329.1 or WP_005496975.1.
- 1,2-Diacyl-sn-glycerol (ditetradec-7-enoyl, n-C14:1) + ATP -> ADP + H+ + 1,2-ditetradec-7-enoyl-sn-glycerol 3-phosphate in the cytosol. diacylglycerol kinase (n-C14:1) (EC 2.7.1.107), encoded by C748_RS0102600 or WP_017447329.1 or WP_005496975.1 or WP_005489604.1 or WP_005463392.1 or C748_RS0118855.
- 1,2-Diacyl-sn-glycerol (dihexadecanoyl, n-C16:0) + ATP -> ADP + H+ + 1,2-dihexadecanoyl-sn-glycerol 3-phosphate in the cytosol. diacylglycerol kinase (n-C16:0) (EC 2.7.1.107), encoded by WP_017447329.1 or WP_005496975.1 or WP_005489604.1 or C748_RS0118855 or WP_005463392.1 or C748_RS0102600.
- 1,2-Diacyl-sn-glycerol (dihexadec-9-enoyl, n-C16:1) + ATP -> ADP + H+ + 1,2-dihexadec-9-enoyl-sn-glycerol 3-phosphate in the cytosol. diacylglycerol kinase (n-C16:1) (EC 2.7.1.107), encoded by C748_RS0102600 or WP_005489604.1 or C748_RS0118855 or WP_005463392.1 or WP_005496975.1 or WP_017447329.1.
- 1,2-Diacyl-sn-glycerol (dioctadecanoyl, n-C18:0) + ATP -> ADP + H+ + 1,2-dioctadecanoyl-sn-glycerol 3-phosphate in the cytosol. diacylglycerol kinase (n-C18:0) (EC 2.7.1.107), encoded by WP_005489604.1 or C748_RS0118855 or WP_005463392.1 or WP_017447329.1 or WP_005496975.1 or C748_RS0102600.
- 1,2-Diacyl-sn-glycerol (dioctadec-11-enoyl, n-C18:1) + ATP -> ADP + H+ + 1,2-dioctadec-11-enoyl-sn-glycerol 3-phosphate in the cytosol. diacylglycerol kinase (n-C18:1) (EC 2.7.1.107), encoded by C748_RS0102600 or WP_005463392.1 or C748_RS0118855 or WP_005489604.1 or WP_017447329.1 or WP_005496975.1.
- (2-Aminoethyl)phosphonate + CTP + H+ -> CMP-2-aminoethylphosphonate + Diphosphate in the cytosol. Ethanolamine-Phosphate Cytidylyltransferase (EC 2.7.7.14), encoded by C748_RS0108200.
- sn-Glycero-3-phosphocholine + H2O -> Choline + Glycerol 3-phosphate + H+ in the cytosol. Glycerophosphodiester Phosphodiesterase (Glycerophosphocholine) (EC 3.1.4.2, 3.1.4.46), encoded by WP_005484945.1 or C748_RS0109450 or WP_017448053.1 or C748_RS0106160.
- Choline + NADP+ <-> betaine aldehyde + H+ + NADPH in the cytosol. Choline dehydrogenase (NADP), encoded by WP_017448174.1 or C748_RS0113125 or WP_005461954.1 or C748_RS0110380 or C748_RS0107375 or C748_RS0109580 or WP_017449102.1 or WP_017448497.1 or C748_RS0110470 or WP_017447934.1 or WP_017447135.1 or WP_024699881.1.
- cholesterol + Phosphatidylcholine -> lysophosphatidylcholine + cholesterol ester in the cytosol. Phosphatidylcholine:Sterol O-Acyltransferase (EC 2.3.1.43), encoded by C748_RS0111495 or WP_017448315.1.
- 2-Acyl-Sn-Glycero-3-Phosphocholine <-> lysophosphatidylcholine in the cytosol. Lysolecithin 2,3-acylmutase, encoded by C748_RS0105765 or WP_005481562.1.
- 1,2-Dianteisoheptadecanoyl-sn-glycerol + ATP -> ADP + H+ + 1,2-dianteisoheptadecanoyl-sn-glycerol 3-phosphate (14-methyl-hexadecanoyl, anteiso-C17) in the cytosol. anteisoheptadecanoyl-Diacylglycerol kinase (EC 2.7.1.107), encoded by C748_RS0102600 or WP_005496975.1 or WP_017447329.1 or WP_005489604.1 or C748_RS0118855 or WP_005463392.1.
- 1,2-Dianteisopentadecanoyl-sn-glycerol + ATP -> ADP + H+ + 1,2-dianteisopentadecanoyl-sn-glycerol 3-phosphate (12-methyl-tetradecanoyl, anteiso-C15) in the cytosol. anteisopentadecanoyl-Diacylglycerol kinase (EC 2.7.1.107), encoded by WP_005496975.1 or WP_017447329.1 or WP_005489604.1 or C748_RS0118855 or WP_005463392.1 or C748_RS0102600.
- 1,2-Diisoheptadecanoyl-sn-glycerol + ATP -> ADP + H+ + 1,2-diisoheptadecanoyl-sn-glycerol 3-phosphate (15-methyl-hexadecanoyl, iso-C17) in the cytosol. isoheptadecanoyl-Diacylglycerol kinase (EC 2.7.1.107), encoded by C748_RS0118855 or WP_005463392.1 or WP_005489604.1 or WP_017447329.1 or WP_005496975.1 or C748_RS0102600.
- 1,2-Diisohexadecanoyl-sn-glycerol + ATP -> ADP + H+ + 1,2-diisohexadecanoyl-sn-glycerol 3-phosphate (14-methyl-pentadecanoyl, iso-C16) in the cytosol. isohexadecanoyl-Diacylglycerol kinase (EC 2.7.1.107), encoded by C748_RS0102600 or WP_005496975.1 or WP_017447329.1 or WP_005489604.1 or WP_005463392.1 or C748_RS0118855.
- 1,2-Diisopentadecanoyl-sn-glycerol + ATP -> ADP + H+ + 1,2-diisopentadecanoyl-sn-glycerol 3-phosphate (13-methyl-tetradecanoyl, iso-C15) in the cytosol. isopentadecanoyl-Diacylglycerol kinase (EC 2.7.1.107), encoded by C748_RS0118855 or WP_005463392.1 or WP_005489604.1 or WP_017447329.1 or WP_005496975.1 or C748_RS0102600.
- 1,2-Diisotetradecanoyl-sn-glycerol + ATP -> ADP + H+ + 1,2-diisotetradecanoyl-sn-glycerol 3-phosphate (12-methyl-tridecanoyl, iso-C14) in the cytosol. isotetradecanoyl-Diacylglycerol kinase (EC 2.7.1.107), encoded by C748_RS0102600 or WP_017447329.1 or WP_005496975.1 or WP_005463392.1 or C748_RS0118855 or WP_005489604.1.
- 1-Acyl-sn-glycero-3-phosphoethanolamine (n-C12:0) + H2O -> laurate + sn-Glycero-3-phosphoethanolamine + H+ in the cytosol. Lysophospholipase L1 (2-acylglycerophosphoethanolamine, n-C12:0) (EC 3.1.1.5), encoded by C748_RS0122030 or WP_005459120.1.
- sn-Glycero-3-phosphoethanolamine + H2O -> Ethanolamine + Glycerol 3-phosphate + H+ in the cytosol. Glycerophosphodiester phosphodiesterase (Glycerophosphoethanolamine) (EC 3.1.4.46), encoded by C748_RS0109450 or WP_005484945.1 or C748_RS0106160 or WP_017448053.1.
- 1-Acyl-sn-glycero-3-phosphoethanolamine (n-C14:0) + H2O -> sn-Glycero-3-phosphoethanolamine + H+ + tetradecanoate (n-C14:0) in the cytosol. Lysophospholipase L1 (2-acylglycerophosphoethanolamine, n-C14:0) (EC 3.1.1.5), encoded by WP_005459120.1 or C748_RS0122030.
- 1-Acyl-sn-glycero-3-phosphoethanolamine (n-C14:1) + H2O -> sn-Glycero-3-phosphoethanolamine + H+ + tetradecenoate (n-C14:1) in the cytosol. Lysophospholipase L1 (2-acylglycerophosphoethanolamine, n-C14:1) (EC 3.1.1.5), encoded by WP_005459120.1 or C748_RS0122030.
- 1-Acyl-sn-glycero-3-phosphoethanolamine (n-C16:0) + H2O -> sn-Glycero-3-phosphoethanolamine + H+ + Hexadecanoate (n-C16:0) in the cytosol. Lysophospholipase L1 (2-acylglycerophosphoethanolamine, n-C16:0) (EC 3.1.1.5), encoded by C748_RS0122030 or WP_005459120.1.
- 1-Acyl-sn-glycero-3-phosphoethanolamine (n-C16:1) + H2O -> sn-Glycero-3-phosphoethanolamine + H+ + Hexadecenoate (n-C16:1) in the cytosol. Lysophospholipase L1 (2-acylglycerophosphoethanolamine, n-C16:1) (EC 3.1.1.5), encoded by WP_005459120.1 or C748_RS0122030.
- 1-Acyl-sn-glycero-3-phosphoethanolamine (n-C18:0) + H2O -> sn-Glycero-3-phosphoethanolamine + H+ + octadecanoate (n-C18:0) in the cytosol. Lysophospholipase L1 (2-acylglycerophosphoethanolamine, n-C18:0) (EC 3.1.1.5), encoded by C748_RS0122030 or WP_005459120.1.
- 1-Acyl-sn-glycero-3-phosphoethanolamine (n-C18:1) + H2O -> sn-Glycero-3-phosphoethanolamine + H+ + octadecenoate (n-C18:1) in the cytosol. Lysophospholipase L1 (2-acylglycerophosphoethanolamine, n-C18:1) (EC 3.1.1.5), encoded by WP_005459120.1 or C748_RS0122030.
- 1-Acyl-sn-glycero-3-phosphoglycerol (n-C12:0) + H2O -> laurate + Glycerophosphoglycerol + H+ in the cytosol. Lysophospholipase L1 (2-acylglycerophosphoglycerol, n-C12:0) (EC 3.1.1.5), encoded by C748_RS0122030 or WP_005459120.1.
- Glycerophosphoglycerol + H2O -> Glycerol 3-phosphate + Glycerol + H+ in the cytosol. Glycerophosphodiester phosphodiesterase (Glycerophosphoglycerol) (EC 3.1.4.46), encoded by C748_RS0106160 or WP_017448053.1 or WP_005484945.1 or C748_RS0109450.
- 1-Acyl-sn-glycero-3-phosphoglycerol (n-C14:0) + H2O -> Glycerophosphoglycerol + H+ + tetradecanoate (n-C14:0) in the cytosol. Lysophospholipase L1 (2-acylglycerophosphoglycerol, n-C14:0) (EC 3.1.1.5), encoded by WP_005459120.1 or C748_RS0122030.
- 1-Acyl-sn-glycero-3-phosphoglycerol (n-C14:1) + H2O -> Glycerophosphoglycerol + H+ + tetradecenoate (n-C14:1) in the cytosol. Lysophospholipase L1 (2-acylglycerophosphoglycerol, n-C14:1) (EC 3.1.1.5), encoded by C748_RS0122030 or WP_005459120.1.
- 1-Acyl-sn-glycero-3-phosphoglycerol (n-C16:0) + H2O -> Glycerophosphoglycerol + H+ + Hexadecanoate (n-C16:0) in the cytosol. Lysophospholipase L1 (2-acylglycerophosphoglycerol, n-C16:0) (EC 3.1.1.5), encoded by WP_005459120.1 or C748_RS0122030.
- 1-Acyl-sn-glycero-3-phosphoglycerol (n-C16:1) + H2O -> Glycerophosphoglycerol + H+ + Hexadecenoate (n-C16:1) in the cytosol. Lysophospholipase L1 (2-acylglycerophosphoglycerol, n-C16:1) (EC 3.1.1.5), encoded by C748_RS0122030 or WP_005459120.1.
- 1-Acyl-sn-glycero-3-phosphoglycerol (n-C18:0) + H2O -> Glycerophosphoglycerol + H+ + octadecanoate (n-C18:0) in the cytosol. Lysophospholipase L1 (2-acylglycerophosphoglycerol, n-C18:0) (EC 3.1.1.5), encoded by WP_005459120.1 or C748_RS0122030.
- 1-Acyl-sn-glycero-3-phosphoglycerol (n-C18:1) + H2O -> Glycerophosphoglycerol + H+ + octadecenoate (n-C18:1) in the cytosol. Lysophospholipase L1 (2-acylglycerophosphoglycerol, n-C18:1) (EC 3.1.1.5), encoded by C748_RS0122030 or WP_005459120.1.
- 2-dodecanoyl-sn-glycerol 3-phosphate + H2O -> laurate + Glycerol 3-phosphate + 2 H+ in the cytosol. Lysophospholipase L2 (2-acylglycerophosphotidate, n-C12:0) (EC 3.1.1.5), encoded by C748_RS0122030 or WP_005459120.1.
- 2-tetradecanoyl-sn-glycerol 3-phosphate + H2O -> Glycerol 3-phosphate + 2 H+ + tetradecanoate (n-C14:0) in the cytosol. Lysophospholipase L2 (2-acylglycerophosphotidate, n-C14:0) (EC 3.1.1.5), encoded by WP_005459120.1 or C748_RS0122030.
- 2-tetradec-7-enoyl-sn-glycerol 3-phosphate + H2O -> Glycerol 3-phosphate + 2 H+ + tetradecenoate (n-C14:1) in the cytosol. Lysophospholipase L2 (2-acylglycerophosphotidate, n-C14:1) (EC 3.1.1.5), encoded by WP_005459120.1 or C748_RS0122030.
- 2-hexadecanoyl-sn-glycerol 3-phosphate + H2O -> Glycerol 3-phosphate + 2 H+ + Hexadecanoate (n-C16:0) in the cytosol. Lysophospholipase L2 (2-acylglycerophosphotidate, n-C16:0) (EC 3.1.1.5), encoded by WP_005459120.1 or C748_RS0122030.
- 2-hexadec-9-enoyl-sn-glycerol 3-phosphate + H2O -> Glycerol 3-phosphate + 2 H+ + Hexadecenoate (n-C16:1) in the cytosol. Lysophospholipase L2 (2-acylglycerophosphotidate, n-C16:1) (EC 3.1.1.5), encoded by C748_RS0122030 or WP_005459120.1.
- 2-octadecanoyl-sn-glycerol 3-phosphate + H2O -> Glycerol 3-phosphate + 2 H+ + octadecanoate (n-C18:0) in the cytosol. Lysophospholipase L2 (2-acylglycerophosphotidate, n-C18:0) (EC 3.1.1.5), encoded by C748_RS0122030 or WP_005459120.1.
- 2-octadec-11-enoyl-sn-glycerol 3-phosphate + H2O -> Glycerol 3-phosphate + 2 H+ + octadecenoate (n-C18:1) in the cytosol. Lysophospholipase L2 (2-acylglycerophosphotidate, n-C18:1) (EC 3.1.1.5), encoded by WP_005459120.1 or C748_RS0122030.
- 2-Acyl-sn-glycero-3-phosphoethanolamine (n-C12:0) + H2O -> laurate + sn-Glycero-3-phosphoethanolamine + H+ in the cytosol. Lysophospholipase L2 (2-acylglycerophosphoethanolamine, n-C12:0) (EC 3.1.1.5), encoded by C748_RS0122030 or WP_005459120.1.
- 2-Acyl-sn-glycero-3-phosphoethanolamine (n-C14:0) + H2O -> sn-Glycero-3-phosphoethanolamine + H+ + tetradecanoate (n-C14:0) in the cytosol. Lysophospholipase L2 (2-acylglycerophosphoethanolamine, n-C14:0) (EC 3.1.1.5), encoded by C748_RS0122030 or WP_005459120.1.
- 2-Acyl-sn-glycero-3-phosphoethanolamine (n-C14:1) + H2O -> sn-Glycero-3-phosphoethanolamine + H+ + tetradecenoate (n-C14:1) in the cytosol. Lysophospholipase L2 (2-acylglycerophosphoethanolamine, n-C14:1) (EC 3.1.1.5), encoded by WP_005459120.1 or C748_RS0122030.
- 2-Acyl-sn-glycero-3-phosphoethanolamine (n-C16:0) + H2O -> sn-Glycero-3-phosphoethanolamine + H+ + Hexadecanoate (n-C16:0) in the cytosol. Lysophospholipase L2 (2-acylglycerophosphoethanolamine, n-C16:0) (EC 3.1.1.5), encoded by WP_005459120.1 or C748_RS0122030.
- 2-Acyl-sn-glycero-3-phosphoethanolamine (n-C16:1) + H2O -> sn-Glycero-3-phosphoethanolamine + H+ + Hexadecenoate (n-C16:1) in the cytosol. Lysophospholipase L2 (2-acylglycerophosphoethanolamine, n-C16:1) (EC 3.1.1.5), encoded by WP_005459120.1 or C748_RS0122030.
- 2-Acyl-sn-glycero-3-phosphoethanolamine (n-C18:0) + H2O -> sn-Glycero-3-phosphoethanolamine + H+ + octadecanoate (n-C18:0) in the cytosol. Lysophospholipase L2 (2-acylglycerophosphoethanolamine, n-C18:0) (EC 3.1.1.5), encoded by C748_RS0122030 or WP_005459120.1.
- 2-Acyl-sn-glycero-3-phosphoethanolamine (n-C18:1) + H2O -> sn-Glycero-3-phosphoethanolamine + H+ + octadecenoate (n-C18:1) in the cytosol. Lysophospholipase L2 (2-acylglycerophosphoethanolamine, n-C18:1) (EC 3.1.1.5), encoded by C748_RS0122030 or WP_005459120.1.
- 2-Acyl-sn-glycero-3-phosphoglycerol (n-C12:0) + H2O -> laurate + Glycerophosphoglycerol + H+ in the cytosol. Lysophospholipase L2 (2-acylglycerophosphoglycerol, n-C12:0) (EC 3.1.1.5), encoded by C748_RS0122030 or WP_005459120.1.
- 2-Acyl-sn-glycero-3-phosphoglycerol (n-C14:0) + H2O -> Glycerophosphoglycerol + H+ + tetradecanoate (n-C14:0) in the cytosol. Lysophospholipase L2 (2-acylglycerophosphoglycerol, n-C14:0) (EC 3.1.1.5), encoded by WP_005459120.1 or C748_RS0122030.
- 2-Acyl-sn-glycero-3-phosphoglycerol (n-C14:1) + H2O -> Glycerophosphoglycerol + H+ + tetradecenoate (n-C14:1) in the cytosol. Lysophospholipase L2 (2-acylglycerophosphoglycerol, n-C14:1) (EC 3.1.1.5), encoded by WP_005459120.1 or C748_RS0122030.
- 2-Acyl-sn-glycero-3-phosphoglycerol (n-C16:0) + H2O -> Glycerophosphoglycerol + H+ + Hexadecanoate (n-C16:0) in the cytosol. Lysophospholipase L2 (2-acylglycerophosphoglycerol, n-C16:0) (EC 3.1.1.5), encoded by WP_005459120.1 or C748_RS0122030.
- 2-Acyl-sn-glycero-3-phosphoglycerol (n-C16:1) + H2O -> Glycerophosphoglycerol + H+ + Hexadecenoate (n-C16:1) in the cytosol. Lysophospholipase L2 (2-acylglycerophosphoglycerol, n-C16:1) (EC 3.1.1.5), encoded by C748_RS0122030 or WP_005459120.1.
- 2-Acyl-sn-glycero-3-phosphoglycerol (n-C18:0) + H2O -> Glycerophosphoglycerol + H+ + octadecanoate (n-C18:0) in the cytosol. Lysophospholipase L2 (2-acylglycerophosphoglycerol, n-C18:0) (EC 3.1.1.5), encoded by C748_RS0122030 or WP_005459120.1.
- 2-Acyl-sn-glycero-3-phosphoglycerol (n-C18:1) + H2O -> Glycerophosphoglycerol + H+ + octadecenoate (n-C18:1) in the cytosol. Lysophospholipase L2 (2-acylglycerophosphoglycerol, n-C18:1) (EC 3.1.1.5), encoded by C748_RS0122030 or WP_005459120.1.
- N-methylethanolaminium phosphate(1-) + CTP + H+ <-> CDP-N-methylethanolamine + Diphosphate in the cytosol. CTP:N-methylethanolamine-phosphate cytidylyltransferase, encoded by WP_017449147.1 or C748_RS0119485 or C748_RS0114210 or WP_005454982.1.
- H2O + Serine phosphoethanolamine <-> O-phosphonatoethanaminium(1-) + H+ + L-serine in the cytosol. Serine-phosphoethanolamine ethanolaminephosphohydrolase, encoded by WP_031858793.1 or C748_RS0119955.
- CTP + O-phosphonatoethanaminium(1-) + H+ -> CDP-ethanolamine(1-) + Diphosphate in the cytosol. Phosphoethanolamine Cytidyltransferase (EC 2.7.7.14), encoded by C748_RS0108200.
- 1-alkyl 2-acylglycerol + CDP-ethanolamine(1-) + H+ -> 1-alkyl 2-acylglycerol 3-phosphoethanolamine + CMP + H2O in the cytosol. Alkyl Acylglycerol Phosphoethanolamine Transferase, encoded by C748_RS0119830 or WP_017448724.1 or WP_017449185.1.